One subsystem of Stanieria-Cyanosphaera (paromita98/RECONSTRUCTION-OF-GENOME-SCALE-METABOLIC-MODEL), a genome-scale metabolic model of Stanieria cyanosphaera: 3 reactions and 2 genes.

1. 3-oxoadipate:NAD+ oxidoreductase, EC 1.3.1.32
   H+ + NADH + Maleylacetate → NAD + 3-Oxoadipate  (cytosol)
   Genes: NC_019748_1_2866264_2867790 or NC_019748_1_561529_562899

2. 3-oxoadipate:NADP+ oxidoreductase, EC 1.3.1.32
   H+ + NADPH + Maleylacetate → NADP + 3-Oxoadipate  (cytosol)
   Genes: NC_019748_1_2866264_2867790 or NC_019748_1_561529_562899

3. maleylacetate reductase, EC 1.3.1.32
   H+ + NADH + 5-Methylmaleylacetate → NAD + 2-Methyl-3-oxoadipate  (cytosol)
   Genes: NC_019748_1_2866264_2867790 or NC_019748_1_561529_562899

Subsystem: 3,4,6-trichlorocatechol degradation